Anaplerotic Reactions in an organism or community that the file does not name
Subsystem of B_animalis_subsp_lactis_BI_07 (behzadk/ParaGEM), a genome-scale metabolic model of an organism or community that the file does not name. It holds 3 reactions and 3 genes.
The model file names no subsystems; reactions are grouped by the subsystem or pathway that their identifiers have in BiGG, VMH, KEGG or MetaCyc, so a group may be only a fragment of its pathway.

- H2O + Diphosphate => H+ + 2 Phosphate in the cytosol. Inorganic diphosphatase (EC 3.6.1.1), encoded by AFJ18319_1 or AFJ18755_1.
- H2O + Inorganic triphosphate => H+ + Phosphate + Diphosphate in the cytosol. Inorganic triphosphatase (EC 3.6.1.25), encoded by AFJ18319_1.
- CO2 + H2O + Phosphoenolpyruvate => H+ + Oxaloacetate + Phosphate in the cytosol. Phosphoenolpyruvate carboxylase (EC 4.1.1.31), encoded by AFJ17387_1.

Genes: AFJ18319_1, AFJ18755_1, AFJ17387_1